Glycerolipid metabolism in an organism or community that the file does not name
Subsystem of 1496.2543.PATRIC.KEGGprot.bhi (csbl/cdifficile_diet_interactions), a genome-scale metabolic model of an organism or community that the file does not name. It holds 7 reactions and 14 genes.
The model file names no subsystems; reactions are grouped by the subsystem or pathway that their identifiers have in BiGG, VMH, KEGG or MetaCyc, so a group may be only a fragment of its pathway.
Identifiers like sals:SLNWT_5536 are KEGG genes, often of other species, which seem to stand in for this genome's matching genes.

- Triglyceride + CoA ⇌ Acyl-CoA + 1,2-Diacyl-sn-glycerol in the cytosol. Acyl-Coa:1,2-Diacyl-Sn-Glycerol O-Acyltransferase (EC 2.3.1.20), encoded by sals:SLNWT_5536.
- 1,2-Diacyl-sn-glycerol + ATP ⇌ 1,2-diacyl-sn-glycerol 3-phosphate + ADP + H+ in the cytosol. ATP:1,2-diacylglycerol 3-phosphotransferase (EC 2.7.1.107), encoded by pdc:CDIF630_02283 or cdf:CD630_24390 or apr:Apre_0330.
- UDP-glucose + 1,2-Diacyl-sn-glycerol ⇌ Glcbeta1->3acyl2Gro + UDP in the cytosol. UDPglucose:1,2-diacylglycerol 3-D-glucosyltransferase (EC 2.4.1.157, 2.4.1.336), encoded by cdc:CD196_0019 or tnr:Thena_0183 or cdc:CD196_1208 or tur:AT726_09390 or mpz:Marpi_0366.
- Glcbeta1->3acyl2Gro + UDP-glucose ⇌ Diglucosyl-diacylglycerol + UDP in the cytosol. Diglucosyl diacylglycerol synthase (EC 2.4.1.-, 2.4.1.315), encoded by cdc:CD196_0019 or cdc:CD196_1208 or tur:AT726_09390.
- Glyceride + H2O ⇌ Carboxylic acid + H+ + Glycerol in the cytosol. Monoacylglycerol Acylhydrolase (EC 3.1.1.23, 3.1.1.79), encoded by cck:Ccar_06355 or pob:LPB03_09055.
- ATP + Glycerol ⇌ ADP + Glycerol-3-phosphate + H+ in the cytosol. ATP:glycerol 3-phosphotransferase (EC 2.7.1.30), encoded by cdc:CD196_0688 or cdc:CD196_1250.
- H2O + NAD + D-Glyceraldehyde → NADH + 2 H+ + Glycerate in the cytosol. D-Glyceraldehyde:Nad+ Oxidoreductase (EC 1.2.1.3), encoded by cdc:CD196_2070.

Genes: cdc:CD196_0688, cdc:CD196_1250, pdc:CDIF630_02283, cdf:CD630_24390, apr:Apre_0330, cdc:CD196_0019, cdc:CD196_1208, tur:AT726_09390, tnr:Thena_0183, mpz:Marpi_0366, sals:SLNWT_5536, cck:Ccar_06355, pob:LPB03_09055, cdc:CD196_2070